Path2Models BMID000000142773: Zeatin biosynthesis
Organism: Nostoc sp. PCC 7107
1 reaction and 1 gene.
The model assigns no subsystems; reactions are grouped by the KEGG pathway of their KEGG reaction, so a group may be only a fragment of its pathway. Arrows are two-way because the pipeline did not curate directions.

reaction | equation | compartment | EC | gene rule | PMID
delta2-isopentenyl-diphosphate:tRNA isopentenyltransferase | Dimethylallyl diphosphate + polynucleotide <-> diphosphate(3-) + tRNA containing 6-isopentenyladenosine | intracellular | 2.5.1.75, 2.5.1.8 | Nos7107_0425 | -